AGORA2 Escherichia coli O104 H4 str 04 8351: Inositol phosphate metabolism
Organism: Escherichia coli O104 H4 str 04 8351
11 reactions and 10 genes.

1. 1-Phosphatidyl-1D-Myo-Inositol-3, 4-Bisphosphate 4-Phosphohydrolase (HMR_6549), EC 3.1.3.66
   H2O + 1-phosphatidyl-1D-myo-inositol 3,4-bisphosphate(5-) → 1-phosphatidyl-1D-myo-inositol 3-phosphate(3-) + phosphate  (cytosol)
   Genes: EUDG_RS07295
   Rhea 17196; KEGG R07299

2. Inositol-1, 4, 5-Trisphosphate 3-Kinase (MI145PK)
   ATP + 1D-myo-inositol 1,4,5-trisphosphate(6-) → ADP + H+ + 1D-myo-inositol 1,3,4,5-tetrakisphosphate(8-)  (cytosol)
   Genes: WP_000570540.1 or EUDG_RS01860
   MetaNetX MNXR101564

3. Inositol-1, 3, 4, 5-Trisphosphate 5-Phosphatase (MI1345PP)
   H2O + 1D-myo-inositol 1,3,4,5-tetrakisphosphate(8-) → 1D-myo-inositol 1,3,4-trisphosphate(6-) + phosphate  (cytosol)
   Genes: WP_000589423.1
   MetaNetX MNXR100889

4. Inositol-1, 4, 5-Trisphosphate 5-Phosphatase (MI145PP)
   H2O + 1D-myo-inositol 1,4,5-trisphosphate(6-) → (1R,2R,3R,4R,5R,6S)-2,3,5,6-tetrahydroxy-4-(phosphonatooxy)cyclohexyl phosphate + phosphate  (cytosol)
   Genes: WP_000589423.1
   MetaNetX MNXR101565

5. Myo-Inositol 1-Phosphatase (MI1PP), EC 3.1.3.25
   H2O + 1D-myo-inositol 1-phosphate(2-) → myo-inositol + phosphate  (cytosol)
   Genes: EUDG_RS16175
   Rhea 27673; KEGG R01185; MetaNetX MNXR101570

6. Inositol-3, 4-Bisphosphate 4-Phosphatase (MI34PP), EC 3.1.3.66
   H2O + 1D-myo-Inositol 3,4-bisphosphate → 1D-myo-inositol 3-phosphate(2-) + phosphate  (cytosol)
   Genes: EUDG_RS07295
   MetaNetX MNXR100776

7. Myo-Inositol 3-Phosphatase (MI3PP), EC 3.1.3.25
   H2O + 1D-myo-inositol 3-phosphate(2-) → myo-inositol + phosphate  (cytosol)
   Genes: EUDG_RS16175
   Rhea 30742; KEGG R01187; MetaNetX MNXR101574

8. Myo-Inositol 4-Phosphatase (MI4PP), EC 3.1.3.25
   H2O + 1D-myo-inositol 4-phosphate(2-) → myo-inositol + phosphate  (cytosol)
   Genes: EUDG_RS16175
   Rhea 30738; KEGG R01186; MetaNetX MNXR101579

9. myo-Inositol-hexakisphosphate 6-phosphohydrolase (MINOHPPH)
   H2O + myo-inositol hexakisphosphate(12-) ⇌ myo-inositol 1,3,4,5,6-pentakisphosphate(10-) + phosphate  (cytosol)
   Genes: WP_001132955.1 or EUDG_RS06495

10. Phosphatidylinositol-3,4,5-trisphosphate 3-phosphohydrolase (PITPPH)
   H2O + 1-phosphatidyl-1D-myo-inositol 3,4,5-trisphosphate(7-) ⇌ phosphatidylinositol 4,5-bisphosphate + phosphate  (cytosol)
   Genes: WP_000491522.1

11. ATP:1-phosphatidyl-1D-myo-inositol-4-phosphate 5-phosphotransferase (PMIPPT)
   ATP + 1-phosphatidyl-1D-myo-inositol 4-phosphate(3-) ⇌ ADP + H+ + phosphatidylinositol 4,5-bisphosphate  (cytosol)
   Genes: WP_000193393.1 or WP_000818618.1

Genes: EUDG_RS07295, WP_000589423.1, WP_000570540.1, EUDG_RS01860, EUDG_RS16175, WP_001132955.1, EUDG_RS06495, WP_000491522.1, WP_000193393.1, WP_000818618.1